One subsystem of Path2Models BMID000000141023, a genome-scale metabolic model of Vibrio vulnificus (strain MO6-24/O): 1 reaction and 1 gene.
The model assigns no subsystems; reactions are grouped by the KEGG pathway of their KEGG reaction, so a group may be only a fragment of its pathway. Arrows are two-way because the pipeline did not curate directions.

- H(+) + 6-methylthiopurine + S-adenosyl-L-homocysteine <-> purine-6-thiol + S-adenosyl-L-methionine in the intracellular. S-Adenosyl-L-methionine:thiopurine S-methyltransferase (EC 2.1.1.67), encoded by MetaCyc_GJJH_1331_MONOMER. KEGG R03701, R08236.

Subsystem: Drug metabolism - other enzymes